Nucleotide excision repair - Streptococcus pyogenes STAB901 (serotype M44)
KEGG pathway spyo03420
Organism: Streptococcus pyogenes STAB901 (serotype M44) (Prokaryotes > Bacteria > Bacilli > Streptococcus)
Genes are placed on KEGG's reference pathway by orthology. The organism may not use every step.
Class: Genetic Information Processing > Replication and repair

Nucleotide excision repair (NER) is a mechanism to recognize and repair bulky DNA damage caused by compounds, environmental carcinogens, and exposure to UV-light. In humans hereditary defects in the NER pathway are linked to at least three diseases: xeroderma pigmentosum (XP), Cockayne syndrome (CS), and trichothiodystrophy (TTD). The repair of damaged DNA involves at least 30 polypeptides within two different sub-pathways of NER known as transcription-coupled repair (TCR-NER) and global genome repair (GGR-NER). TCR refers to the expedited repair of lesions located in the actively transcribed strand of genes by RNA polymerase II (RNAP II). In GGR-NER the first step of damage recognition involves XPC-hHR23B complex together with XPE complex (in prokaryotes, uvrAB complex). The following steps of GGR-NER and TCR-NER are similar.

## Genes
- uvrA (STAB901_07505): excinuclease ABC subunit A [K03701]
- STAB901_05470: ATP-dependent DNA helicase PcrA [K03657; EC 5.6.2.4]
- STAB901_01070: DNA polymerase I [K02335; EC 2.7.7.7]
